# Cardiolipin Biosynthesis CL(i-15:0/19:0/20:0/23:0) (SMP0245769)

Organism: Homo sapiens
Category: Metabolite Pathway / Metabolic

## Reactions among these elements
1. Dihydroxyacetone phosphate + NADH => Glycerol 3-phosphate + NAD; enzyme: Glycerol-3-phosphate dehydrogenase [NAD(+)], cytoplasmic (GPD1)
2. Isopentadecanoyl-CoA + Glycerol 3-phosphate => Coenzyme A + LysoPA(i-15:0/0:0); enzyme: Glycerol-3-phosphate acyltransferase

## Proteins
Glycerol-3-phosphate dehydrogenase [NAD(+)], cytoplasmic (GPD1, P21695); 1-Acyl-sn-glycerol-3-phosphate acyltransferase epsilon (AGPAT5, Q9NUQ2); Phosphatidate cytidylyltransferase 2 (CDS2, O95674); CDP-diacylglycerol--glycerol-3-phosphate 3-phosphatidyltransferase, mitochondrial (PGS1, Q32NB8); Phosphatidylglycerophosphatase and protein-tyrosine phosphatase 1 (PTPMT1, Q8WUK0); Cardiolipin synthase (CRLS1, Q9UJA2); Glycerol-3-phosphate acyltransferase

## Genes in the diagram
GPAM

## Metabolites
Coenzyme A; Cytidine monophosphate; Cytidine triphosphate; Dihydroxyacetone phosphate; Glycerol 3-phosphate; Hydrogen Ion; Isopentadecanoyl-CoA; LysoPA(i-15:0/0:0); NAD; NADH; Nonadecanoyl-CoA; PG(16:0/16:0); Phosphate; Pyrophosphate; Water

## Summary
Cardiolipin (CL) is an important component of the inner mitochondrial membrane where it constitutes about 20% of the total lipid composition. It is essential for the optimal function of numerous enzymes that are involved in mitochondrial energy metabolism (Wikipedia). Cardiolipin biosynthesis occurs mainly in the mitochondria, but there also exists an alternative synthesis route for CDP-diacylglycerol that takes place in the endoplasmic reticulum. This second route may supplement this pathway. All membrane-localized enzymes are coloured dark green in the image. First, dihydroxyacetone phosphate (or glycerone phosphate) from glycolysis is used by the cytosolic enzyme glycerol-3-phosphate dehydrogenase [NAD(+)] to synthesize sn-glycerol 3-phosphate. Second, the mitochondrial outer membrane enzyme glycerol-3-phosphate acyltransferase esterifies an acyl-group to the sn-1 position of sn-glycerol 3-phosphate to form 1-acyl-sn-glycerol 3-phosphate (lysophosphatidic acid or LPA). Third, the enzyme 1-acyl-sn-glycerol-3-phosphate acyltransferase converts LPA into phosphatidic acid (PA or 1,2-diacyl-sn-glycerol 3-phosphate) by esterifying an acyl-group to the sn-2 position of the glycerol backbone. PA is then transferred to the inner mitochondrial membrane to continue cardiolipin synthesis. Fourth, magnesium-dependent phosphatidate cytidylyltransferase catalyzes the conversion of PA into CDP-diacylglycerol. Fifth, CDP-diacylglycerol--glycerol-3-phosphate 3-phosphatidyltransferase synthesizes phosphatidylglycerophosphate (PGP). Sixth, phosphatidylglycerophosphatase and protein-tyrosine phosphatase dephosphorylates PGP to form phosphatidylglycerol (PG). Last, cardiolipin synthase catalyzes the synthesis of cardiolipin by transferring a phosphatidyl group from a second CDP-diacylglycerol to PG. It requires a divalent metal cation cofactor.

## References
PMID 16678169, PMID 21173190, PMID 22409430, PMID 18238778, PMID 16460752, PMID 24549054, PMID 7772607, PMID 14702039, PMID 17974005